Porphyrin and chlorophyll metabolism in Bifidobacterium felsineum
Subsystem of 2045440.0 (lanl/friendlyNets), a genome-scale metabolic model of Bifidobacterium felsineum. It holds 14 reactions and 1 gene.
The model file names no subsystems; reactions are grouped by the subsystem or pathway that their identifiers have in BiGG, VMH, KEGG or MetaCyc, so a group may be only a fragment of its pathway.

reaction | equation | compartment | EC | gene rule | PMID
L-Glutamate:tRNA(Glu) ligase (AMP-forming) | tRNA-Glu + ATP + L-Glutamate => L-Glutamyl-tRNA-Glu + PPi + AMP + H+ | cytosol | 6.1.1.17, 6.1.1.24 | WP_100493302.1 or WP_100493302.1 | -
5-aminolevulinate hydro-lyase (adding 5-aminolevulinate and cyclizing; porphobilinogen-forming) | 2 5-Aminolevulinate => 2 H2O + H+ + Porphobilinogen | cytosol | 4.2.1.24 | - | -
porphobilinogen:(4-[2-carboxyethyl]-3-[carboxymethyl]pyrrol-2-yl)methyltransferase (hydrolysing) | 4 Porphobilinogen + H2O => Hydroxymethylbilane + 4 NH3 | cytosol | 2.5.1.61, 4.3.1.8 | - | -
Hydroxymethylbilane hydro-lyase(cyclizing) | Hydroxymethylbilane => UroporphyrinogenIII + H2O | cytosol | 4.2.1.75 | - | -
S-Adenosyl-L-methionine:uroporphyrin-III C-methyltransferase | 2 S-Adenosyl-L-methionine + UroporphyrinogenIII => 2 S-Adenosyl-homocysteine + H+ + Precorrin 2 | cytosol | 2.1.1.107 | - | -
S-Adenosyl-L-methionine:uroporphyrin-III C-methyltransferase | Precorrin 2 + NAD => Sirohydrochlorin + NADH + 2 H+ | cytosol | 1.3.1.76 | - | -
S-Adenosyl-L-methionine:uroporphyrin-III C-methyltransferase | Sirohydrochlorin + Fe2+ => 2 H+ + Siroheme | cytosol | 4.99.1.4 | - | -
ATP:cobinamide Cobeta-adenosyltransferase | ATP + H+ + Cobinamide => Triphosphate + Adenosyl cobinamide | cytosol | 2.5.1.17 | - | -
Adenosyl cobinamide kinase | Adenosyl cobinamide + ATP => Adenosyl cobinamide phosphate + ADP + H+ | cytosol | 2.7.1.156 | - | -
Adenosyl cobinamide phosphate guanyltransferase | GTP + Adenosyl cobinamide phosphate => Adenosylcobinamide-GDP + PPi + H+ | cytosol | 2.7.7.62 | - | -
Adenosylcobalamin 5'-phosphate synthase | alpha-Ribazole + Adenosylcobinamide-GDP => H+ + GMP + Calomide | cytosol | 2.7.8.26 | - | -
Nicotinate-nucleotide:dimethylbenzimidazole phospho-D-ribosyltransferase | Nicotinate ribonucleotide + Dimethylbenzimidazole => H+ + Niacin + alpha-Ribazole 5'-phosphate | cytosol | 2.4.2.21 | - | -
alpha-ribazole 5-phosphate phosphatase | alpha-Ribazole 5'-phosphate + H2O => alpha-Ribazole + Phosphate | cytosol | 3.1.3.73 | - | -
7(1)-hydroxychlorophyll-a:NAD+ oxidoreductase | NAD + 7(1)-Hydroxychlorophyll a => NADH + H+ + Chlorophyll b | cytosol | 1.1.1.294 | - | -